AGORA2 Escherichia coli LCT EC59: Purine catabolism
Organism: Escherichia coli LCT EC59
17 reactions and 28 genes.

- 5-amino-1-(5-phospho-D-ribosyl)imidazole-4-carboxylate + proton -> 5-amino-1-(5-phospho-D-ribosyl)imidazole + Carbon dioxide in the cytosol. 5aizc decarboxylase (EC 4.1.1.21), encoded by (D836_RS0116300 and D836_RS0116295) or D836_RS0116295 or D836_RS0116300. MetaNetX MNXR81638.
- 5-Hydroxyisourate + Water <-> 5-Hydroxy-2-oxo-4-ureido-2,5-dihydro-1H-imidazole-5-carboxylate + proton in the cytosol. 5-Hydroxyisourate amidohydrolase, encoded by D836_RS0123865 or WP_000126520.1.
- Adenosine + Water + proton -> Inosine + Ammonium in the cytosol. Adenosine Deaminase (EC 3.5.4.4), encoded by WP_000567511.1 or D836_RS0117500. Rhea 24411; KEGG R01560; MetaNetX MNXR95432.
- Inosine + hydrogenphosphate <-> Hypoxanthine + alpha-D-Ribose 1-phosphate in the cytosol. Purine-Nucleoside Phosphorylase (Inosine) (EC 2.4.2.1, 2.4.2.15), encoded by D836_RS0113560 or D836_RS0103050 or (WP_000283878.1 or WP_000224879.1). Rhea 27649; KEGG R01863; MetaNetX MNXR103347.
- Deoxyinosine + hydrogenphosphate <-> 2-Deoxy-D-ribose 1-phosphate + Hypoxanthine in the cytosol. Purine-Nucleoside Phosphorylase (Deoxyinosine) (EC 2.4.2.1, 2.4.2.4), encoded by D836_RS0113560 or D836_RS0103050 or (WP_000283878.1 or WP_000224879.1). Rhea 27753; KEGG R02748; MetaNetX MNXR103348.
- 2-deoxyadenosine + hydrogenphosphate <-> 2-Deoxy-D-ribose 1-phosphate + Adenine in the cytosol. Purine-Nucleoside Phosphorylase (Deoxyadenosine) (EC 2.4.2.1), encoded by D836_RS0113560 or D836_RS0103050 or (WP_000224879.1 or WP_000283878.1). Rhea 27745; KEGG R02557; MetaNetX MNXR103344.
- Deoxyguanosine + hydrogenphosphate <-> 2-Deoxy-D-ribose 1-phosphate + Guanine in the cytosol. Purine-Nucleoside Phosphorylase (Deoxyguanosine) (EC 2.4.2.1, 2.4.2.4), encoded by D836_RS0113560 or D836_RS0103050 or (WP_000224879.1 or WP_000283878.1). Rhea 27741; KEGG R01969; MetaNetX MNXR103346.
- Guanine + Water + proton -> Ammonium + Xanthine in the cytosol. Guanine Deaminase (EC 3.5.4.3), encoded by (WP_000012245.1 or D836_RS0105130) or (D836_RS0117500 or WP_000567511.1). Rhea 14668; KEGG R01676; MetaNetX MNXR100464.
- Diphosphate + Xanthosine 5-phosphate <-> 5-Phospho-alpha-D-ribose 1-diphosphate + Xanthine in the cytosol. Xanthine phosphoribosyltransferase, reversible (EC 2.4.2.22, 2.4.2.8), encoded by D836_RS0114270 or D836_RS0115170 or WP_001291991.1. MetaNetX MNXR70076.
- Water + Nicotinamide adenine dinucleotide + Xanthine -> proton + Nicotinamide adenine dinucleotide - reduced + Urate in the cytosol. Xanthine:NAD+ Oxidoreductase (EC 1.17.1.4), encoded by D836_RS0105050 and D836_RS0105055 and D836_RS0105045. MetaNetX MNXR5348.
- Guanosine + hydrogenphosphate <-> Guanine + alpha-D-Ribose 1-phosphate in the cytosol. Purine-Nucleoside Phosphorylase (Guanosine) (EC 2.4.2.1, 2.4.2.15), encoded by D836_RS0113560 or D836_RS0103050 or (WP_000283878.1 or WP_000224879.1). Rhea 13236; KEGG R02147; MetaNetX MNXR103345.
- Nebularine + hydrogenphosphate <-> Purine + alpha-D-Ribose 1-phosphate in the cytosol. Purine nucleoside:orthophosphate ribosyltransferase, encoded by WP_000283878.1 or WP_000224879.1.
- Adenosine + Water -> Adenine + D-ribose in the cytosol. adenosine hydrolase (EC 3.2.2.8), encoded by D836_RS0113780 or D836_RS0101820. MetaNetX MNXR68287.
- Allantoin + Water -> allantoate + proton in the cytosol. allantoinase (EC 3.5.2.5), encoded by D836_RS0116245. MetaNetX MNXR81659.
- Water + IMP -> Inosine + hydrogenphosphate in the cytosol. 5-Nucleotidase (IMP) (EC 3.1.3.5, 3.1.3.99), encoded by D836_RS0111215 or D836_RS0111220 or D836_RS0111230 or D836_RS0116115. Rhea 27721; KEGG R01126; MetaNetX MNXR102030.
- Nicotinamide adenine dinucleotide + (-)-Ureidoglycolate -> proton + Nicotinamide adenine dinucleotide - reduced + Oxalureate in the cytosol. ureidoglycolate dehydrogenase (EC 1.1.1.154), encoded by (WP_000703882.1 or D836_RS0116270 or WP_000214542.1) or (D836_RS0116270 or WP_000214542.1 or WP_000703882.1). MetaNetX MNXR5296.
- Nicotinamide adenine dinucleotide phosphate + (-)-Ureidoglycolate <-> proton + Nicotinamide adenine dinucleotide phosphate - reduced + Oxalureate in the cytosol. (S)-urdglyc[c]:nad[c]P+ oxidoreductase (EC 1.1.1.154), encoded by (WP_000703882.1 or D836_RS0116270 or WP_000214542.1) or (WP_000703882.1 or D836_RS0116270 or WP_000214542.1). MetaNetX MNXR6856.